ECOR50_model (tsuruubi/ECORMA): Glycine and Serine Metabolism
Organism: an organism or community that the file does not name
16 reactions and 24 genes.
The model file names no subsystems; reactions are grouped by the subsystem or pathway that their identifiers have in BiGG, VMH, KEGG or MetaCyc, so a group may be only a fragment of its pathway.

1. 4-hydroxy-L-threonine aldolase (4HTHRA)
   4-Hydroxy-L-threonine <=> Glycolaldehyde + Glycine  (cytosol)
   Genes: ECOR50_cds_1624

2. Glycine hydroxymethyltransferase, reversible (GHMT2r), EC 2.1.2.1
   L-Serine + 5,6,7,8-Tetrahydrofolate <=> Glycine + H2O + 5,10-Methylenetetrahydrofolate  (cytosol)
   Genes: ECOR50_cds_1484

3. Glycine C-acetyltransferase (GLYAT), EC 2.3.1.29, 2.3.1.37
   Acetyl-CoA + Glycine <=> L-2-Amino-3-oxobutanoate + CoA  (cytosol)
   Genes: ECOR50_cds_1124 or ECOR50_cds_2865

4. (S)-alpha-hydroxyglutarate dehydrogenase (AHGDx), EC 1.1.1.272, 1.1.1.399
   (S)-2-Hydroxyglutarate + NAD+ <=> 2-Oxoglutarate + H+ + NADH  (cytosol)
   Genes: ECOR50_cds_0919 or ECOR50_cds_2744

5. D-serine dehydrogenase (DSERDHr)
   NADP+ + D-Serine <=> 2-Aminomalonate semialdehyde + H+ + NADPH  (cytosol)
   Genes: ECOR50_cds_4952

6. L-serine dehydrogenase (LSERDHr), EC 1.1.1.276
   NADP+ + L-Serine <=> 2-Aminomalonate semialdehyde + H+ + NADPH  (cytosol)
   Genes: ECOR50_cds_4952

7. Glycerate kinase (GLYCK2), EC 2.7.1.165, 2.7.1.31
   ATP + (R)-Glycerate => D-Glycerate 2-phosphate + ADP + H+  (cytosol)
   Genes: ECOR50_cds_2950

8. Phosphoglycerate dehydrogenase (PGCD), EC 1.1.1.95
   3-Phospho-D-glycerate + NAD+ => 3-Phosphohydroxypyruvate + H+ + NADH  (cytosol)
   Genes: ECOR50_cds_0919 or ECOR50_cds_3781

9. Phosphoserine transaminase (PSERT), EC 2.6.1.52
   3-Phosphohydroxypyruvate + L-Glutamate => 2-Oxoglutarate + O-Phospho-L-serine  (cytosol)
   Genes: ECOR50_cds_1659

10. Phosphoserine phosphatase (L-serine) (PSP_L), EC 3.1.3.3
   H2O + O-Phospho-L-serine => Phosphate + L-Serine  (cytosol)
   Genes: ECOR50_cds_0849

11. L-serine deaminase (SERD_L), EC 4.3.1.15, 4.3.1.17, 4.3.1.19
   L-Serine => Ammonium + Pyruvate  (cytosol)
   Genes: ECOR50_cds_0136 or ECOR50_cds_2908 or ECOR50_cds_2954 or ECOR50_cds_2959 or ECOR50_cds_3760

12. Phospho-L-serine phosphatase (periplasmic) (PSP_Lpp), EC 3.1.3.3
   H2O + O-Phospho-L-serine => Phosphate + L-Serine  (periplasm)
   Genes: ECOR50_cds_3915 or ECOR50_cds_4558

13. Sarcosine oxidase (SARCOX), EC 1.5.3.1
   H2O + O2 + Sarcosine => Formaldehyde + Glycine + Hydrogen peroxide  (cytosol)
   Genes: ECOR50_cds_2047

14. D-serine deaminase (SERD_D), EC 4.3.1.18
   D-Serine => Ammonium + Pyruvate  (cytosol)
   Genes: ECOR50_cds_0431

15. S-2-hydroxyglutarate oxidase (SHGO)
   (S)-2-Hydroxyglutarate + O2 => 2-Oxoglutarate + Hydrogen peroxide  (cytosol)
   Genes: ECOR50_cds_4197

16. L-threonine dehydrogenase (THRD), EC 1.1.1.103
   NAD+ + L-Threonine => L-2-Amino-3-oxobutanoate + H+ + NADH  (cytosol)
   Genes: ECOR50_cds_0175 or ECOR50_cds_2098 or ECOR50_cds_2866

Genes: ECOR50_cds_1624, ECOR50_cds_0919, ECOR50_cds_2744, ECOR50_cds_4952, ECOR50_cds_1484, ECOR50_cds_1124, ECOR50_cds_2865, ECOR50_cds_2950, ECOR50_cds_3781, ECOR50_cds_1659, ECOR50_cds_0849, ECOR50_cds_3915, ECOR50_cds_4558, ECOR50_cds_2047, ECOR50_cds_0431, ECOR50_cds_0136, ECOR50_cds_2908, ECOR50_cds_2954, ECOR50_cds_2959, ECOR50_cds_3760, ECOR50_cds_4197, ECOR50_cds_0175, ECOR50_cds_2098, ECOR50_cds_2866